28088.5 (emmamglass/ProbioticsAndWomensHealth): Folate biosynthesis
Organism: Legionella wadsworthii
17 reactions and 16 genes.
The model file names no subsystems; reactions are grouped by the subsystem or pathway that their identifiers have in BiGG, VMH, KEGG or MetaCyc, so a group may be only a fragment of its pathway.
Identifiers like euu:ADJ67_04210 are KEGG genes, often of other species, which seem to stand in for this genome's matching genes.

1. Gtp 8,9-Hydrolase (rxn00302_c), EC 3.5.4.16
   GTP + H2O -> Formamidopyrimidine nucleoside triphosphate + H+  (cytosol)
   Genes: euu:ADJ67_04210 or lcj:NCTC11976_00312

2. Formamidopyrimidine Nucleoside Triphosphate Amidohydrolase (rxn03419_c), EC 3.5.4.16
   H2O + Formamidopyrimidine nucleoside triphosphate <-> Formate + 2,5-Diaminopyrimidine nucleoside triphosphate + H+  (cytosol)
   Genes: euu:ADJ67_04210 or lcj:NCTC11976_00312

3. 2,5-Diaminopyrimidine Nucleoside Triphosphate Mutase (rxn03421_c), EC 3.5.4.16
   2,5-Diaminopyrimidine nucleoside triphosphate <-> 2,5-Diamino-6-(5'-triphosphoryl-3',4'-trihydroxy-2'-oxopentyl)- amino-4-oxopyrimidine  (cytosol)
   Genes: euu:ADJ67_04210 or lcj:NCTC11976_00312

4. 2-Amino-4-Hydroxy-6-(Erythro-1,2,3-Trihydroxypropyl) Dihydropteridine Triphosphate Hydrolase (rxn03174_c), EC 3.5.4.16
   2,5-Diamino-6-(5'-triphosphoryl-3',4'-trihydroxy-2'-oxopentyl)- amino-4-oxopyrimidine -> H2O + 7,8-Dihydroneopterin 3'-triphosphate  (cytosol)
   Genes: euu:ADJ67_04210 or lcj:NCTC11976_00312

5. 2-Amino-4-Hydroxy-6-(Erythro-1,2,3-Trihydroxypropyl) Dihydropteridine Triphosphate Lyase (rxn02986_c), EC 4.2.3.12
   7,8-Dihydroneopterin 3'-triphosphate <-> Triphosphate + 6-Pyruvoyltetrahydropterin  (cytosol)
   Genes: llo:LLO_0174 or pbf:CFX0092_A3233 or cap:CLDAP_31610

6. 7,8-Dihydroneopterin 3'-Triphosphate Acetaldehyde-Lyase (6-Carboxy-5,6,7,8-Tetrahydropterin And Triphosphate-Forming) (rxn16806_c), EC 4.1.2.50
   H2O + 7,8-Dihydroneopterin 3'-triphosphate <-> 2-amino-4-oxo-3,4,5,6,7,8-hexahydropteridine-6-carboxylate + Acetaldehyde + H+ + Triphosphate  (cytosol)
   Genes: llo:LLO_0174 or pbf:CFX0092_A3233 or cap:CLDAP_31610

7. 6-Lactoyl-5,6,7,8-tetrahydropterin:NADP+ 2'-oxidoreductase (rxn02985_c), EC 1.1.1.153, 1.1.1.220
   6-Lactoyl-5,6,7,8-tetrahydropterin + NADP <-> NADPH + H+ + 6-Pyruvoyltetrahydropterin  (cytosol)
   Genes: hoh:Hoch_4302

8. 2-Amino-4-Hydroxy-6-(Erythro-1,2,3-Trihydroxypropyl) Dihydropteridine Triphosphate Phosphohydrolase (Alkaline Optimum) (rxn03167_c), EC 3.1.3.1
   3 H2O + 7,8-Dihydroneopterin 3'-triphosphate -> 3 Phosphate + 2 H+ + Dihydroneopterin  (cytosol)
   Genes: lpf:lpl2511 or llm:llmg_1854

9. Dihydroneopterin Aldolase (rxn30368_c), EC 4.1.2.25
   Dihydroneopterin <-> Glycolaldehyde + 6-hydroxymethyl dihydropterin  (cytosol)
   Genes: lcj:NCTC11976_03053

10. 2-Amino-4-hydroxy-6-hydroxymethyl-7,8-dihydropteridine:4- (rxn30369_c), EC 2.5.1.15
   6-hydroxymethyl dihydropterin + ABEE <-> H2O + Dihydropteroate  (cytosol)
   Genes: lcj:NCTC11976_00340

11. 7,8-dihydrofolate synthetase (rxn19488_c), EC 6.3.2.12, 6.3.2.17
   ATP + L-Glutamate + Dihydropteroate -> ADP + Phosphate + H+ + Dihydrofolate  (cytosol)
   Genes: lcj:NCTC11976_02005

12. 2-amino-4-hydroxy-6-hydroxymethyldihydropteridine diphosphokinase (rxn30396_c), EC 2.7.6.3
   ATP + 6-hydroxymethyl dihydropterin <-> AMP + 2 H+ + 2-Amino-4-hydroxy-6-hydroxymethyl-7-8-dihydropteridinediphosphate  (cytosol)
   Genes: lcj:NCTC11976_02186

13. (2-amino-4-hydroxy-7,8-dihydropteridin-6-yl)methyl-diphosphate:4-aminobenzoate 2-amino-4-hydroxydihydropteridine-6-methenyltransferase (rxn30380_c), EC 2.5.1.15
   ABEE + 2-Amino-4-hydroxy-6-hydroxymethyl-7-8-dihydropteridinediphosphate -> PPi + Dihydropteroate  (cytosol)
   Genes: lcj:NCTC11976_00340

14. Dihydroneopterin triphosphate pyrophosphatase (rxn03173_c), EC 3.6.1.-, 3.6.1.67
   H2O + 7,8-Dihydroneopterin 3'-triphosphate -> Dihydroneopterin phosphate + PPi + H+  (cytosol)
   Genes: enf:AKI40_3583

15. Aminodeoxychorismate Synthase (rxn20499_c), EC 2.6.1.85
   L-Glutamine + Chorismate <-> ADC + L-Glutamate  (cytosol)
   Genes: lcj:NCTC11976_02165

16. Aminodeoxychorismate Lyase (rxn19071_c), EC 4.1.3.38
   ADC -> Pyruvate + H+ + ABEE  (cytosol)
   Genes: lcj:NCTC11976_03292

17. 7-carboxy-7-carbaguanine:ammonia ligase (ADP-forming) (rxn16824_c), EC 6.3.4.20
   2-amino-4-oxo-4,7-dihydro-3H-pyrrolo[2,3-d]pyrimidine-5-carboxylate + ATP + NH3 -> 7-Cyano-7-deazaguanine + H2O + ADP + Phosphate + H+  (cytosol)
   Genes: lcj:NCTC11976_00824